A KEGG organism pathway
Organism: Desulfovibrio sp. 86 (Prokaryotes > Bacteria > Thermodesulfobacteriota > Desulfovibrio)
The steps and any description are KEGG's general ones. This genome's genes are matched to them by orthology.
Only part of this genome's gene assignments is listed here.

## Interactions and regulation (reference wiring, genes placed by orthology)
* Key: -> activation, -| inhibition, => induced expression, =| repressed expression, --- binding, -+- dissociation, ..> indirect effect, -/- lost interaction, ... state change.
* DESU86_1963 [acrA] --- mexB/bepE

## Genes
* DESU86_1963: Efflux transporter, RND family, MFP subunit [K03585]
* htrA (DESU86_3328): serine protease Do [K04771; EC 3.4.21.107]
* mexB (DESU86_1445): multidrug efflux pump [K18138]
* bepE (DESU86_1964): multidrug efflux pump [K18138]

Name of this pathway: Cationic antimicrobial peptide (CAMP) resistance - Desulfovibrio sp. 86
KEGG pathway delf01503
Class: Human Diseases > Drug resistance: antimicrobial

Cationic antimicrobial peptides (CAMPs) play an important role in host defense against microbial infection and are key components of the innate immune response. These are found among all classes of life ranging from prokaryotes to humans. In addition to the natural peptides, thousands of synthetic variants have been produced. CAMPs weaken the integrity of the bacterial inner and outer membranes and subsequently kill bacterial cells. On the other hand, bacteria have developed a number of mechanisms against CAMPs. These resistance mechanisms include decreased affinity to CAMPs by substitution of anionic cell surface constituents with cationic molecules; biosynthesis and crosslinking of cell envelope components; external trapping mechanisms that bind or neutralize the CAMPs by direct secretion of proteins, or the release of CAMPs binding molecules from the host cell surface; membrane efflux pumps; and production of peptidases.
